AGORA2 Mycobacterium abscessus 5S 0817: Transport, extracellular
Organism: Mycobacterium abscessus 5S 0817
136 reactions and 92 genes.
Reactions are grouped by the subsystem they have in other AGORA2 strains.

1. 1,2 diacylglycerol transport (extracellular to cytoplasm, n-C18:0) (12DGR180ti)
   1,2-Diacyl-sn-glycerol (dioctadecanoyl, n-C18:0) [extracellular] => 1,2-Diacyl-sn-glycerol (dioctadecanoyl, n-C18:0) [cytoplasm]

2. 5-aminosalicylic acid permease (5ASAp)
   5-Aminosalicylic Acid (Mesalamine) [extracellular] <=> 5-Aminosalicylic Acid (Mesalamine) [cytoplasm]

3. Transport of 4-Aminobutyrate  via Proton Symport, Reversible (ABUTt2r)
   4-Aminobutanoate [extracellular] + H+ [extracellular] <=> 4-Aminobutanoate [cytoplasm] + H+ [cytoplasm]
   Genes: HJ75_RS07280
   MetaNetX MNXR94994

4. N-Acetyl-5-Aminosalicylic Acid permease (AC5ASAp)
   N-Acetyl-5-Aminosalicylic Acid [cytoplasm] <=> N-Acetyl-5-Aminosalicylic Acid [extracellular]

5. N-Acetylisoniazid permease (ACISNZDp)
   N-Acetylisoniazid [cytoplasm] <=> N-Acetylisoniazid [extracellular]

6. acetate transporter (ACtr)
   Acetate [extracellular] <=> Acetate [cytoplasm]

7. Adenosine Transport Cnt3 (ADNCNT3tc)
   Adenosine [extracellular] + H+ [extracellular] <=> Adenosine [cytoplasm] + H+ [cytoplasm]
   Genes: HJ75_RS08480
   MetaNetX MNXR491

8. Adenosylcobalamin transport via ABC system (ADOCBLabc)
   Adenosylcobalamin [extracellular] + ATP [cytoplasm] + H2O [cytoplasm] => Adenosylcobalamin [cytoplasm] + ADP [cytoplasm] + H+ [cytoplasm] + phosphate [cytoplasm]
   Genes: 1001735.3.4326_54.peg
   MetaNetX MNXR79875

9. L-alanyl-L-aspartate transport via ABC system (ALAASPabc)
   L-alanyl-L-aspartate [extracellular] + ATP [cytoplasm] + H2O [cytoplasm] => ADP [cytoplasm] + L-alanyl-L-aspartate [cytoplasm] + H+ [cytoplasm] + phosphate [cytoplasm]
   Genes: HJ75_RS02420 or HJ75_RS03660 or HJ75_RS04920 or HJ75_RS01115 or HJ75_RS11930
   MetaNetX MNXR66728

10. L-alanyl-L-glutamine transport via ABC system (ALAGLNabc)
   L-alanyl-L-glutamine [extracellular] + ATP [cytoplasm] + H2O [cytoplasm] => ADP [cytoplasm] + L-alanyl-L-glutamine [cytoplasm] + H+ [cytoplasm] + phosphate [cytoplasm]
   Genes: HJ75_RS02420 or HJ75_RS03660 or HJ75_RS01115 or HJ75_RS04920 or HJ75_RS11930
   MetaNetX MNXR66733

11. L-alanyl-L-glutamate transport via ABC system (ALAGLUabc)
   L-alanyl-L-glutamate [extracellular] + ATP [cytoplasm] + H2O [cytoplasm] => ADP [cytoplasm] + L-alanyl-L-glutamate [cytoplasm] + H+ [cytoplasm] + phosphate [cytoplasm]
   Genes: HJ75_RS02420 or HJ75_RS03660 or HJ75_RS01115 or HJ75_RS04920 or HJ75_RS11930
   MetaNetX MNXR27782

12. L-alanylglycine transport via ABC system (ALAGLYabc)
   L-alanylglycine [extracellular] + ATP [cytoplasm] + H2O [cytoplasm] => ADP [cytoplasm] + L-alanylglycine [cytoplasm] + H+ [cytoplasm] + phosphate [cytoplasm]
   Genes: HJ75_RS02420 or HJ75_RS03660 or HJ75_RS01115 or HJ75_RS04920 or HJ75_RS11930
   MetaNetX MNXR66734

13. L-alanyl-L-histidine transport via ABC system (ALAHISabc)
   L-alanyl-L-histidine [extracellular] + ATP [cytoplasm] + H2O [cytoplasm] => ADP [cytoplasm] + L-alanyl-L-histidine [cytoplasm] + H+ [cytoplasm] + phosphate [cytoplasm]
   Genes: HJ75_RS02420 or HJ75_RS03660 or HJ75_RS01115 or HJ75_RS11930 or HJ75_RS04920
   MetaNetX MNXR66735

14. L-alanyl-L-leucine transport via ABC system (ALALEUabc)
   L-alanyl-L-leucine [extracellular] + ATP [cytoplasm] + H2O [cytoplasm] => ADP [cytoplasm] + L-alanyl-L-leucine [cytoplasm] + H+ [cytoplasm] + phosphate [cytoplasm]
   Genes: HJ75_RS02420 or HJ75_RS03660 or HJ75_RS04920 or HJ75_RS01115 or HJ75_RS11930
   MetaNetX MNXR66736

15. Transport of Alanine via Pat4 (ALAPAT4te)
   L-alanine [extracellular] <=> L-alanine [cytoplasm]
   Genes: 1001735.3.2729.peg

16. L-alanyl-L-threonine transport via ABC system (ALATHRabc)
   L-alanyl-L-threonine [extracellular] + ATP [cytoplasm] + H2O [cytoplasm] => ADP [cytoplasm] + L-alanyl-L-threonine [cytoplasm] + H+ [cytoplasm] + phosphate [cytoplasm]
   Genes: HJ75_RS02420 or HJ75_RS03660 or HJ75_RS11930 or HJ75_RS01115 or HJ75_RS04920
   MetaNetX MNXR79909

17. Allatoin transport in via proton symport (ALLTNt2r)
   Allantoin [extracellular] + H+ [extracellular] <=> Allantoin [cytoplasm] + H+ [cytoplasm]
   Genes: HJ75_RS14640 or HJ75_RS00785
   MetaNetX MNXR81660

18. L-arabinose transport via ABC system (ARBabc), EC 3.6.3.17
   L-arabinose [extracellular] + ATP [cytoplasm] + H2O [cytoplasm] => ADP [cytoplasm] + L-arabinose [cytoplasm] + H+ [cytoplasm] + phosphate [cytoplasm]
   Genes: unknown genes and HJ75_RS21820
   MetaNetX MNXR774

19. butanesulfonate transport via ABC system (BUTSO3abc)
   ATP [cytoplasm] + butanesulfonate [extracellular] + H2O [cytoplasm] => ADP [cytoplasm] + butanesulfonate [cytoplasm] + H+ [cytoplasm] + phosphate [cytoplasm]
   Genes: HJ75_RS20030 and HJ75_RS20040 and (HJ75_RS25020 or HJ75_RS20035)
   MetaNetX MNXR55116

20. Benzamide transport via proton symport (BZAMt2r)
   Benzamide [extracellular] + H+ [extracellular] <=> Benzamide [cytoplasm] + H+ [cytoplasm]

21. beta-glucuronidase reaction product export Benzoate (BZte)
   benzoate [cytoplasm] => benzoate [extracellular]

22. Calcium transport via proton antiport, irreversible (CAt4i)
   calcium(2+) [extracellular] + H+ [cytoplasm] => calcium(2+) [cytoplasm] + H+ [extracellular]
   MetaNetX MNXR1036

23. Cob(1)alamin transport via ABC system (CBL1abc), EC 3.6.3.33
   ATP [cytoplasm] + Cob(I)alamin [extracellular] + H2O [cytoplasm] => ADP [cytoplasm] + Cob(I)alamin [cytoplasm] + H+ [cytoplasm] + phosphate [cytoplasm]
   Genes: HJ75_RS04505 and HJ75_RS04510 and unknown genes
   MetaNetX MNXR81871

24. Cob(II)alamin transport via ABC system (CBL2abc)
   ATP [cytoplasm] + Cob(II)alamin [extracellular] + H2O [cytoplasm] => ADP [cytoplasm] + Cob(II)alamin [cytoplasm] + H+ [cytoplasm] + phosphate [cytoplasm]
   Genes: unknown gene and HJ75_RS04505 and HJ75_RS04510
   MetaNetX MNXR79901

25. cadmium transport out via ABC system (CD2abc1), EC 3.6.3.3, 3.6.3.46
   ATP [cytoplasm] + Cadmium [cytoplasm] + H2O [cytoplasm] => ADP [cytoplasm] + Cadmium [extracellular] + H+ [cytoplasm] + phosphate [cytoplasm]
   Genes: HJ75_RS11270
   MetaNetX MNXR19981

26. cadmium transport out via antiport, reversible (CD2t6r)
   Cadmium [cytoplasm] + H+ [extracellular] + potassium [extracellular] <=> Cadmium [extracellular] + H+ [cytoplasm] + potassium [cytoplasm]
   Genes: HJ75_RS06070 or HJ75_RS18085
   MetaNetX MNXR79902

27. potassium transport via uniport reversible (facilitated diffusion) (Kt1r)
   potassium [extracellular] <=> potassium [cytoplasm]
   MetaNetX MNXR3189

28. potassium proton antiporter irreversible (Kt3)
   H+ [extracellular] + potassium [cytoplasm] => H+ [cytoplasm] + potassium [extracellular]
   Genes: HJ75_RS16840 or HJ75_RS07875 or HJ75_RS16845

29. H+/K+ Gastric/Non-Gastric P-ATPase And ABC ATPase (HKt), EC 3.6.3.10, 3.6.3.12
   ATP [cytoplasm] + H2O [cytoplasm] + potassium [extracellular] => ADP [cytoplasm] + H+ [extracellular] + potassium [cytoplasm] + phosphate [cytoplasm]
   Genes: HJ75_RS15530 or HJ75_RS15525 or HJ75_RS15535
   MetaNetX MNXR100657

30. Zinc transport out via antiport (ZN2t4)
   H+ [extracellular] + potassium [extracellular] + Zinc [cytoplasm] <=> H+ [cytoplasm] + potassium [cytoplasm] + Zinc [extracellular]
   Genes: HJ75_RS06070 or HJ75_RS18085
   MetaNetX MNXR27629

31. zinc transport via ABC system (ZNabc), EC 3.6.3.5
   ATP [cytoplasm] + H2O [cytoplasm] + Zinc [extracellular] => ADP [cytoplasm] + H+ [cytoplasm] + phosphate [cytoplasm] + Zinc [cytoplasm]
   Genes: HJ75_RS04375 and HJ75_RS04380 and HJ75_RS04370
   MetaNetX MNXR5385

32. L-cysteinylglycine transport via ABC system (CGLYabc)
   ATP [cytoplasm] + L-cysteinylglycine [extracellular] + H2O [cytoplasm] => ADP [cytoplasm] + L-cysteinylglycine [cytoplasm] + H+ [cytoplasm] + phosphate [cytoplasm]
   Genes: HJ75_RS02420 or HJ75_RS03660 or HJ75_RS01115 or HJ75_RS04920 or HJ75_RS11930
   MetaNetX MNXR1130

33. CO2 Transporter via Diffusion (CO2t)
   CO2 [extracellular] <=> CO2 [cytoplasm]
   MetaNetX MNXR96810

34. cobalt transport in/out via permease (no H+) (COBALTt5)
   Co2+ [cytoplasm] <=> Co2+ [extracellular]
   Genes: HJ75_RS23585
   MetaNetX MNXR82021

35. cytosine transport in via proton symport (CSNt2)
   cytosine [extracellular] + H+ [extracellular] => cytosine [cytoplasm] + H+ [cytoplasm]
   Genes: HJ75_RS00785 or HJ75_RS14640

36. Cytidine Transport in via Proton Symport, Reversible (CYTDt2r)
   Cytidine [extracellular] + H+ [extracellular] <=> Cytidine [cytoplasm] + H+ [cytoplasm]
   Genes: HJ75_RS08480
   MetaNetX MNXR1379

37. deoxyadenosine transport in via proton symport reversible (DADNt2r)
   2-deoxyadenosine [extracellular] + H+ [extracellular] <=> 2-deoxyadenosine [cytoplasm] + H+ [cytoplasm]
   Genes: unknown gene and HJ75_RS08480
   MetaNetX MNXR1406

38. D-Alanine Transport via Proton Symport (DALAt2r)
   D-alanine [extracellular] + H+ [extracellular] <=> D-alanine [cytoplasm] + H+ [cytoplasm]
   Genes: HJ75_RS12195 or (unknown gene and HJ75_RS12195)
   MetaNetX MNXR97135

39. deoxycytidine transport in via proton symport reversible (DCYTt2r)
   Deoxycytidine [extracellular] + H+ [extracellular] <=> Deoxycytidine [cytoplasm] + H+ [cytoplasm]
   Genes: HJ75_RS08480
   MetaNetX MNXR1480

40. Gemcitabine (2,2-difluorodeoxycytidine) Purine nucleoside ABC transporter (DFDCYTDabc)
   ATP [cytoplasm] + Gemcitabine [extracellular] + H2O [cytoplasm] => ADP [cytoplasm] + Gemcitabine [cytoplasm] + H+ [cytoplasm] + phosphate [cytoplasm]

41. 2,2-Difluorodeoxyuridine export (DFDURIte)
   2,2-Difluorodeoxyuridine [cytoplasm] => 2,2-Difluorodeoxyuridine [extracellular]

42. deoxyguanosine transport in via proton symport (DGSNt2)
   Deoxyguanosine [extracellular] + H+ [extracellular] => Deoxyguanosine [cytoplasm] + H+ [cytoplasm]
   Genes: HJ75_RS08480
   MetaNetX MNXR1529

43. 2,3-dihydroxicinnamic acid transport in via proton symport reversible (DHCINNMt2r)
   2,3-dihydroxicinnamic acid [extracellular] + H+ [extracellular] <=> 2,3-dihydroxicinnamic acid [cytoplasm] + H+ [cytoplasm]

44. 3-(2,3-Dihydroxyphenyl)propanoate transport in via proton symport reversible (DHPPPNt2r)
   3-(2,3-Dihydroxyphenyl)propanoate [extracellular] + H+ [extracellular] <=> 3-(2,3-Dihydroxyphenyl)propanoate [cytoplasm] + H+ [cytoplasm]

45. deoxyinosine transport in via proton symport (DINSt2)
   Deoxyinosine [extracellular] + H+ [extracellular] => Deoxyinosine [cytoplasm] + H+ [cytoplasm]
   Genes: HJ75_RS08480
   MetaNetX MNXR1603

46. d_Serine transport via proton symport (DSERt2r)
   H+ [extracellular] + D-serine [extracellular] <=> H+ [cytoplasm] + D-serine [cytoplasm]
   Genes: HJ75_RS12195
   MetaNetX MNXR1803

47. deoxyuridine transport in via proton symport (DURIt2)
   Deoxyuridine [extracellular] + H+ [extracellular] => Deoxyuridine [cytoplasm] + H+ [cytoplasm]
   Genes: HJ75_RS08480
   MetaNetX MNXR1815

48. Ethanolamine transport in via proton symport (ETHAt2)
   Ethanolamine [extracellular] + H+ [extracellular] => Ethanolamine [cytoplasm] + H+ [cytoplasm]
   Genes: HJ75_RS00665 or HJ75_RS12380
   MetaNetX MNXR1925

49. ethanesulfonate transport via ABC system (ETHSO3abc)
   ATP [cytoplasm] + ethanesulfonate [extracellular] + H2O [cytoplasm] => ADP [cytoplasm] + ethanesulfonate [cytoplasm] + H+ [cytoplasm] + phosphate [cytoplasm]
   Genes: HJ75_RS20040 and (HJ75_RS20035 or HJ75_RS25020) and HJ75_RS20030
   MetaNetX MNXR68817

50. iron (II) transport via ABC system (FE2abc)
   ATP [cytoplasm] + Fe2+ [extracellular] + H2O [cytoplasm] => ADP [cytoplasm] + Fe2+ [cytoplasm] + H+ [cytoplasm] + phosphate [cytoplasm]
   MetaNetX MNXR2211

51. iron (III) transport via ABC system (FE3abc), EC 3.6.3.30
   ATP [cytoplasm] + Fe3+ [extracellular] + H2O [cytoplasm] => ADP [cytoplasm] + Fe3+ [cytoplasm] + H+ [cytoplasm] + phosphate [cytoplasm]
   MetaNetX MNXR2227

52. iron III transport (FE3t4)
   Fe3+ [extracellular] => Fe3+ [cytoplasm]
   Genes: (HJ75_RS24630 or HJ75_RS24625) and HJ75_RS24620
   MetaNetX MNXR2228

53. iron (III) dicitrate transport via ABC system (FEDCabc)
   ATP [cytoplasm] + 2 Citrate [extracellular] + Fe3+ [extracellular] + H2O [cytoplasm] => ADP [cytoplasm] + 2 Citrate [cytoplasm] + Fe3+ [cytoplasm] + H+ [cytoplasm] + phosphate [cytoplasm]
   Genes: HJ75_RS14855
   MetaNetX MNXR2236

54. Glycoaldehydye reversible transport (GCALDt)
   glycolaldehyde [extracellular] <=> glycolaldehyde [cytoplasm]
   MetaNetX MNXR2566

55. D-glucose transport via ABC system (GLCabc), EC 3.6.3.17
   ATP [cytoplasm] + D-glucose [extracellular] + H2O [cytoplasm] => ADP [cytoplasm] + D-glucose [cytoplasm] + H+ [cytoplasm] + phosphate [cytoplasm]
   Genes: unknown genes and HJ75_RS21820
   MetaNetX MNXR93922

56. D-glucose transport in via proton symport (GLCt2)
   D-glucose [extracellular] + H+ [extracellular] => D-glucose [cytoplasm] + H+ [cytoplasm]
   Genes: HJ75_RS03795 or HJ75_RS18025
   MetaNetX MNXR93933

57. Glycyl-L-asparagine transport via ABC system (GLYASNabc)
   ATP [cytoplasm] + Glycyl-L-asparagine [extracellular] + H2O [cytoplasm] => ADP [cytoplasm] + Glycyl-L-asparagine [cytoplasm] + H+ [cytoplasm] + phosphate [cytoplasm]
   Genes: HJ75_RS02420 or HJ75_RS03660 or HJ75_RS01115 or HJ75_RS04920 or HJ75_RS11930
   MetaNetX MNXR66738

58. Glycyl-L-aspartate transport via ABC system (GLYASPabc)
   ATP [cytoplasm] + Glycyl-L-aspartate [extracellular] + H2O [cytoplasm] => ADP [cytoplasm] + Glycyl-L-aspartate [cytoplasm] + H+ [cytoplasm] + phosphate [cytoplasm]
   Genes: HJ75_RS02420 or HJ75_RS03660 or HJ75_RS01115 or HJ75_RS04920 or HJ75_RS11930
   MetaNetX MNXR66732

59. Glycine betaine transport via ABC system (GLYBabc)
   ATP [cytoplasm] + glycine betaine [extracellular] + H2O [cytoplasm] => ADP [cytoplasm] + glycine betaine [cytoplasm] + H+ [cytoplasm] + phosphate [cytoplasm]
   Genes: HJ75_RS24300 or HJ75_RS05800 or HJ75_RS05810 or HJ75_RS05805 or HJ75_RS05790
   MetaNetX MNXR2744

60. Gly-Cys ABC transporter (GLYCYSabc)
   ATP [cytoplasm] + Gly-Cys [extracellular] + H2O [cytoplasm] => ADP [cytoplasm] + Gly-Cys [cytoplasm] + H+ [cytoplasm] + phosphate [cytoplasm]
   Genes: HJ75_RS02420 or HJ75_RS03660 or HJ75_RS01115 or HJ75_RS11930 or HJ75_RS04920
   MetaNetX MNXR29608

61. Glycerol Transport via Channel (GLYCt)
   Glycerol [cytoplasm] <=> Glycerol [extracellular]
   Genes: HJ75_RS05150
   MetaNetX MNXR100343

62. Glycyl-L-glutamine transport via ABC system (GLYGLNabc)
   ATP [cytoplasm] + Glycyl-L-glutamine [extracellular] + H2O [cytoplasm] => ADP [cytoplasm] + Glycyl-L-glutamine [cytoplasm] + H+ [cytoplasm] + phosphate [cytoplasm]
   Genes: HJ75_RS02420 or HJ75_RS03660 or HJ75_RS01115 or HJ75_RS04920 or HJ75_RS11930
   MetaNetX MNXR66739

63. Glycyl-L-glutamate transport via ABC system (GLYGLUabc)
   ATP [cytoplasm] + Glycyl-L-glutamate [extracellular] + H2O [cytoplasm] => ADP [cytoplasm] + Glycyl-L-glutamate [cytoplasm] + H+ [cytoplasm] + phosphate [cytoplasm]
   Genes: HJ75_RS02420 or HJ75_RS03660 or HJ75_RS11930 or HJ75_RS01115 or HJ75_RS04920
   MetaNetX MNXR66729

64. Transport of Glycylleucine by the Apical Pept1 Amino Acid Transporters (GLYLEUPEPT1tc)
   Glycylleucine [extracellular] + H+ [extracellular] => Glycylleucine [cytoplasm] + H+ [cytoplasm]
   Genes: HJ75_RS02420 or HJ75_RS03660 or HJ75_RS01115 or HJ75_RS11930 or HJ75_RS04920
   MetaNetX MNXR100350

65. Glycyl-L-methionine transport via ABC system (GLYMETabc)
   ATP [cytoplasm] + Glycyl-L-methionine [extracellular] + H2O [cytoplasm] => ADP [cytoplasm] + Glycyl-L-methionine [cytoplasm] + H+ [cytoplasm] + phosphate [cytoplasm]
   Genes: HJ75_RS02420 or HJ75_RS03660 or HJ75_RS01115 or HJ75_RS04920 or HJ75_RS11930
   MetaNetX MNXR66730

66. Glycyl-L-phenylalanine transport via ABC system (GLYPHEabc)
   ATP [cytoplasm] + Glycylphenylalanine [extracellular] + H2O [cytoplasm] => ADP [cytoplasm] + Glycylphenylalanine [cytoplasm] + H+ [cytoplasm] + phosphate [cytoplasm]
   Genes: HJ75_RS02420 or HJ75_RS03660 or HJ75_RS01115 or HJ75_RS11930 or HJ75_RS04920
   MetaNetX MNXR29610

67. Glycyl-L-proline transport via ABC system (GLYPROabc)
   ATP [cytoplasm] + Glycylproline [extracellular] + H2O [cytoplasm] => ADP [cytoplasm] + Glycylproline [cytoplasm] + H+ [cytoplasm] + phosphate [cytoplasm]
   Genes: HJ75_RS02420 or HJ75_RS03660 or HJ75_RS01115 or HJ75_RS04920 or HJ75_RS11930
   MetaNetX MNXR27780

68. Glycyl-L-tyrosine transport via ABC system (GLYTYRabc)
   ATP [cytoplasm] + Glycyl-L-tyrosine [extracellular] + H2O [cytoplasm] => ADP [cytoplasm] + Glycyl-L-tyrosine [cytoplasm] + H+ [cytoplasm] + phosphate [cytoplasm]
   Genes: HJ75_RS02420 or HJ75_RS03660 or HJ75_RS01115 or HJ75_RS04920 or HJ75_RS11930
   MetaNetX MNXR29611

69. Glycine Reversible Transport via Proton Symport (GLYt2r)
   Glycine [extracellular] + H+ [extracellular] <=> Glycine [cytoplasm] + H+ [cytoplasm]
   Genes: 1001735.3.2729_7.peg
   MetaNetX MNXR100368

70. Guanosine Transport in via Proton Symport Reversible (GSNt2r)
   Guanosine [extracellular] + H+ [extracellular] <=> Guanosine [cytoplasm] + H+ [cytoplasm]
   Genes: HJ75_RS08480
   MetaNetX MNXR2819

71. H2O Transport via Diffusion (H2Ot)
   H2O [extracellular] <=> H2O [cytoplasm]
   MetaNetX MNXR98641

72. Heme transport via ABC system (HEMEti), EC 3.6.3.41
   ATP [cytoplasm] + H2O [cytoplasm] + Protoheme [extracellular] => ADP [cytoplasm] + H+ [cytoplasm] + Protoheme [cytoplasm] + phosphate [cytoplasm]
   MetaNetX MNXR76153

73. hexanesulfonate transport via ABC system (HEXSabc)
   ATP [cytoplasm] + H2O [cytoplasm] + hexanesulfonate [extracellular] => ADP [cytoplasm] + H+ [cytoplasm] + hexanesulfonate [cytoplasm] + phosphate [cytoplasm]
   Genes: (HJ75_RS25020 or HJ75_RS20035) and HJ75_RS20040 and HJ75_RS20030
   MetaNetX MNXR79916

74. Mercury (Hg+2) ABC transporter (HG2abc)
   ATP [cytoplasm] + H2O [cytoplasm] + Hg2+ [cytoplasm] => ADP [cytoplasm] + H+ [cytoplasm] + Hg2+ [extracellular] + phosphate [cytoplasm]
   Genes: HJ75_RS11270
   MetaNetX MNXR2956

75. Transport of L-Histidine by Y+ Transporter (HISCAT1)
   L-histidine [cytoplasm] <=> L-histidine [extracellular]
   Genes: 1001735.3.1403_16.peg

76. Hypoxanthine transport irreversible (HYXNti)
   Hypoxanthine [extracellular] => Hypoxanthine [cytoplasm]
   Genes: HJ75_RS15040

77. L-isoleucine transport via ABC system (ILEabc)
   ATP [cytoplasm] + H2O [cytoplasm] + L-isoleucine [extracellular] => ADP [cytoplasm] + H+ [cytoplasm] + L-isoleucine [cytoplasm] + phosphate [cytoplasm]
   Genes: 1001735.3.1545_24.peg or 1001735.3.1546_25.peg or 1001735.3.1547_26.peg or 1001735.3.1548_23.peg or 1001735.3.1549_22.peg
   MetaNetX MNXR3094

78. Inosine Transport in via Proton Symport, Reversible (INSt2)
   H+ [extracellular] + Inosine [extracellular] <=> H+ [cytoplasm] + Inosine [cytoplasm]
   Genes: HJ75_RS08480
   MetaNetX MNXR100850

79. isethionate transport via ABC system (ISETACabc)
   ATP [cytoplasm] + H2O [cytoplasm] + Isethionic acid [extracellular] => ADP [cytoplasm] + H+ [cytoplasm] + Isethionic acid [cytoplasm] + phosphate [cytoplasm]
   Genes: HJ75_RS20040 and (HJ75_RS20035 or HJ75_RS25020) and HJ75_RS20030
   MetaNetX MNXR3136

80. Isoniazid permease (ISNZDp)
   Isoniazid [extracellular] <=> Isoniazid [cytoplasm]

81. L-cysteate transport via ABC system (LCYSTabc)
   L-cysteate(1-) [extracellular] + ATP [cytoplasm] + H2O [cytoplasm] => L-cysteate(1-) [cytoplasm] + ADP [cytoplasm] + H+ [cytoplasm] + phosphate [cytoplasm]
   Genes: (HJ75_RS20035 or HJ75_RS25020) and HJ75_RS20040 and HJ75_RS20030
   MetaNetX MNXR27800

82. L-leucine transport via ABC system (LEUabc)
   ATP [cytoplasm] + H2O [cytoplasm] + L-leucine [extracellular] => ADP [cytoplasm] + H+ [cytoplasm] + L-leucine [cytoplasm] + phosphate [cytoplasm]
   Genes: 1001735.3.1545_24.peg or 1001735.3.1546_25.peg or 1001735.3.1547_26.peg or 1001735.3.1548_23.peg or 1001735.3.1549_22.peg
   MetaNetX MNXR3222

83. L-lysine transport out via proton antiport reversible (LYSt3r)
   H+ [extracellular] + L-lysine [cytoplasm] <=> H+ [cytoplasm] + L-lysine [extracellular]
   Genes: HJ75_RS09445
   MetaNetX MNXR3355

84. maltohexaose transport via ABC system (MALTHXabc)
   ATP [cytoplasm] + H2O [cytoplasm] + Maltohexaose [extracellular] => ADP [cytoplasm] + H+ [cytoplasm] + Maltohexaose [cytoplasm] + phosphate [cytoplasm]
   Genes: HJ75_RS23605 or HJ75_RS23600 or HJ75_RS23615
   MetaNetX MNXR55687

85. Maltotriose transport via ABC system (MALTTRabc), EC 3.6.3
   ATP [cytoplasm] + H2O [cytoplasm] + maltotriose [extracellular] => ADP [cytoplasm] + H+ [cytoplasm] + maltotriose [cytoplasm] + phosphate [cytoplasm]
   Genes: HJ75_RS23615 and HJ75_RS23600 and unknown gene and HJ75_RS23605
   MetaNetX MNXR55689

86. maltose transport via ABC system (MALTabc), EC 3.6.3.19
   ATP [cytoplasm] + H2O [cytoplasm] + Maltose [extracellular] => ADP [cytoplasm] + H+ [cytoplasm] + Maltose [cytoplasm] + phosphate [cytoplasm]
   Genes: HJ75_RS23600 or unknown genes and HJ75_RS21820) or (HJ75_RS23615 and HJ75_RS23605 and unknown gene)
   MetaNetX MNXR3403

87. L-methionyl-L-alanine transport via ABC system (METALAabc)
   ATP [cytoplasm] + H2O [cytoplasm] + L-methionyl-L-alanine [extracellular] => ADP [cytoplasm] + H+ [cytoplasm] + L-methionyl-L-alanine [cytoplasm] + phosphate [cytoplasm]
   Genes: HJ75_RS02420 or HJ75_RS03660 or HJ75_RS01115 or HJ75_RS04920 or HJ75_RS11930
   MetaNetX MNXR79907

88. D-methionine transport via ABC system (METDabc)
   ATP [cytoplasm] + H2O [cytoplasm] + D-Methionine [extracellular] => ADP [cytoplasm] + H+ [cytoplasm] + D-Methionine [cytoplasm] + phosphate [cytoplasm]
   Genes: HJ75_RS00730 and HJ75_RS00720 and unknown gene
   MetaNetX MNXR3489

89. L-methionine S-oxide transport via ABC system (METSOX1abc)
   ATP [cytoplasm] + H2O [cytoplasm] + L-Methionine Sulfoxide [extracellular] => ADP [cytoplasm] + H+ [cytoplasm] + L-Methionine Sulfoxide [cytoplasm] + phosphate [cytoplasm]
   Genes: unknown gene and HJ75_RS00730 and HJ75_RS00720
   MetaNetX MNXR3496

90. L-methionine R-oxide transport via ABC system (METSOX2abc)
   ATP [cytoplasm] + H2O [cytoplasm] + L-methionine-R-sulfoxide [extracellular] => ADP [cytoplasm] + H+ [cytoplasm] + L-methionine-R-sulfoxide [cytoplasm] + phosphate [cytoplasm]
   Genes: unknown gene and HJ75_RS00720 and HJ75_RS00730
   MetaNetX MNXR27805

91. L-methionine transport via ABC system (METabc)
   ATP [cytoplasm] + H2O [cytoplasm] + L-methionine [extracellular] => ADP [cytoplasm] + H+ [cytoplasm] + L-methionine [cytoplasm] + phosphate [cytoplasm]
   Genes: 1001735.3.2734_23.peg or 1001735.3.5084_25.peg or 1001735.3.5085_23.peg or 1001735.3.5086_24.peg
   MetaNetX MNXR3503

92. Menaquinone Secretion/ Uptake (Menaquinone 8) (MK8t)
   Menaquinone 8 [cytoplasm] <=> Menaquinone 8 [extracellular]

93. manganese transport in via proton symport (MNt2)
   H+ [extracellular] + Mn2+ [extracellular] => H+ [cytoplasm] + Mn2+ [cytoplasm]
   Genes: HJ75_RS25165 or HJ75_RS07885 or HJ75_RS00310
   MetaNetX MNXR69476

94. MOPS transport via ABC system (MOPSabc)
   ATP [cytoplasm] + H2O [cytoplasm] + 3-(n-Morpholino)Propanesulfonic Acid [extracellular] => ADP [cytoplasm] + H+ [cytoplasm] + 3-(n-Morpholino)Propanesulfonic Acid [cytoplasm] + phosphate [cytoplasm]
   Genes: HJ75_RS20030 and HJ75_RS20040 and (HJ75_RS20035 or HJ75_RS25020)
   MetaNetX MNXR79918

95. methanesulfonate transport via ABC system (periplasm) (MSO3abc)
   ATP [cytoplasm] + H2O [cytoplasm] + methanesulfonate [extracellular] => ADP [cytoplasm] + H+ [cytoplasm] + methanesulfonate [cytoplasm] + phosphate [cytoplasm]
   Genes: (HJ75_RS20035 or HJ75_RS25020) and HJ75_RS20040 and HJ75_RS20030
   MetaNetX MNXR3635

96. Uptake of Nicotinic Acid (NACUP)
   Nicotinate [extracellular] => Nicotinate [cytoplasm]
   Genes: 1001735.3.4549.peg
   MetaNetX MNXR3743

97. Sodium Proton Antiporter (H:Na Is 1:1) (NAt3_1)
   H+ [extracellular] + Sodium [cytoplasm] <=> H+ [cytoplasm] + Sodium [extracellular]
   Genes: HJ75_RS16860 or HJ75_RS19725 or HJ75_RS10000 or (unknown gene and (HJ75_RS19725 or HJ75_RS10000))
   MetaNetX MNXR101803

98. Transport of Ammonium ion (NH4tb), EC 3.2.1.18
   Ammonium [extracellular] <=> Ammonium [cytoplasm]
   MetaNetX MNXR82602

99. nickel transport via ABC system (NIabc), EC 3.6.3.24
   ATP [cytoplasm] + H2O [cytoplasm] + nickel [extracellular] => ADP [cytoplasm] + H+ [cytoplasm] + nickel [cytoplasm] + phosphate [cytoplasm]
   Genes: HJ75_RS21350
   MetaNetX MNXR19978

100. NMN permease (NMNP)
   NMN [extracellular] => NMN [cytoplasm]
   Genes: 1001735.3.1965_8.peg
   MetaNetX MNXR3830

101. nitrate transport in via proton symport (NO3t2)
   H+ [extracellular] + Nitrate [extracellular] => H+ [cytoplasm] + Nitrate [cytoplasm]
   Genes: HJ75_RS13780
   MetaNetX MNXR3846

102. nitrate transport in via nitrite antiport (NO3t7)
   Nitrite [cytoplasm] + Nitrate [extracellular] => Nitrite [extracellular] + Nitrate [cytoplasm]
   Genes: 1001735.3.2400_9.peg

103. O2 transport in via diffusion (O2t5i)
   O2 [extracellular] => O2 [cytoplasm]

104. Oxalate secretion by diffusion (OXAte)
   oxalate(2-) [cytoplasm] => oxalate(2-) [extracellular]

105. Lead (Pb+2) ABC transporter (PBt)
   ATP [cytoplasm] + H2O [cytoplasm] + Lead [cytoplasm] => ADP [cytoplasm] + H+ [cytoplasm] + Lead [extracellular] + phosphate [cytoplasm]
   Genes: HJ75_RS11270
   MetaNetX MNXR94339

106. L-phenylalanine reversible transport via proton symport (PHEt2r)
   H+ [extracellular] + L-phenylalanine [extracellular] <=> H+ [cytoplasm] + L-phenylalanine [cytoplasm]
   Genes: 1001735.3.3751_17.peg
   MetaNetX MNXR29122

107. pimelate transport via diffusion, reversible (PIMEtr)
   Pimelate [extracellular] <=> Pimelate [cytoplasm]

108. phosphate transport via ABC system (PIabc), EC 3.6.3.27
   ATP [cytoplasm] + H2O [cytoplasm] + phosphate [extracellular] => ADP [cytoplasm] + H+ [cytoplasm] + 2 phosphate [cytoplasm]
   Genes: HJ75_RS03535 and HJ75_RS03530 and HJ75_RS03525 and HJ75_RS03520
   MetaNetX MNXR4293

109. Transport of Orthophosphate (PIt6b), EC 3.2.1.18
   H+ [extracellular] + phosphate [extracellular] <=> H+ [cytoplasm] + phosphate [cytoplasm]
   Genes: HJ75_RS11435
   MetaNetX MNXR4295

110. Pantothenate sodium symporter (PNTOt4)
   Sodium [extracellular] + (R)-Pantothenate [extracellular] => Sodium [cytoplasm] + (R)-Pantothenate [cytoplasm]
   Genes: 1001735.3.3243.peg
   MetaNetX MNXR103054

111. Diphosphate export via proton symport (PPIt2e)
   H+ [cytoplasm] + Diphosphate [cytoplasm] => H+ [extracellular] + Diphosphate [extracellular]
   Genes: HJ75_RS11435
   MetaNetX MNXR29077

112. Transport of Proline via Pat4 (PROPAT4te)
   L-proline [extracellular] <=> L-proline [cytoplasm]
   Genes: HJ75_RS19840 or HJ75_RS18785
   MetaNetX MNXR4457

113. L-proline transport via ABC system (PROabc)
   ATP [cytoplasm] + H2O [cytoplasm] + L-proline [extracellular] => ADP [cytoplasm] + H+ [cytoplasm] + phosphate [cytoplasm] + L-proline [cytoplasm]
   Genes: HJ75_RS24300 or HJ75_RS05800 or HJ75_RS05805 or HJ75_RS05810
   MetaNetX MNXR4453

114. L proline transport in via proton symport (PROt2)
   H+ [extracellular] + L-proline [extracellular] => H+ [cytoplasm] + L-proline [cytoplasm]
   Genes: HJ75_RS18785 or HJ75_RS19840

115. L-serine reversible transport via proton symport (SERt2r)
   H+ [extracellular] + L-serine [extracellular] <=> H+ [cytoplasm] + L-serine [cytoplasm]
   Genes: HJ75_RS12195
   MetaNetX MNXR104352

116. spermidine transport via ABC system (SPMDabc), EC 3.6.3.31
   ATP [cytoplasm] + H2O [cytoplasm] + Spermidine [extracellular] => ADP [cytoplasm] + H+ [cytoplasm] + phosphate [cytoplasm] + Spermidine [cytoplasm]
   MetaNetX MNXR29075

117. succinate transport via proton symport (SUCCt2r)
   H+ [extracellular] + Succinate [extracellular] <=> H+ [cytoplasm] + Succinate [cytoplasm]
   MetaNetX MNXR4949

118. sulfoacetate transport via ABC system (SULFACabc)
   ATP [cytoplasm] + H2O [cytoplasm] + sulfoacetate [extracellular] => ADP [cytoplasm] + H+ [cytoplasm] + phosphate [cytoplasm] + sulfoacetate [cytoplasm]
   Genes: HJ75_RS20040 and (HJ75_RS20035 or HJ75_RS25020) and HJ75_RS20030
   MetaNetX MNXR4964

119. sulfate transport via ABC system (SULabc), EC 3.6.3.25
   ATP [cytoplasm] + H2O [cytoplasm] + sulfate [extracellular] => ADP [cytoplasm] + H+ [cytoplasm] + phosphate [cytoplasm] + sulfate [cytoplasm]
   Genes: (HJ75_RS22140 or HJ75_RS18895) and (HJ75_RS09170 or HJ75_RS22155) and HJ75_RS22150 and HJ75_RS22145
   MetaNetX MNXR4968

120. taurine transport via ABC system (TAURabc), EC 3.6.3.36
   ATP [cytoplasm] + H2O [cytoplasm] + Taurine [extracellular] => ADP [cytoplasm] + H+ [cytoplasm] + phosphate [cytoplasm] + Taurine [cytoplasm]
   Genes: (HJ75_RS20030 and (HJ75_RS20035 or HJ75_RS25020) and HJ75_RS20040) or HJ75_RS20230
   MetaNetX MNXR4988

121. Thymidine Transport in via Proton Symport Reversible (THMDt2r)
   H+ [extracellular] + Thymidine [extracellular] <=> H+ [cytoplasm] + Thymidine [cytoplasm]
   Genes: HJ75_RS08480
   MetaNetX MNXR5042

122. Thiamine Transport in via Proton Antiport (THMt3)
   H+ [cytoplasm] + Thiamin [extracellular] <=> H+ [extracellular] + Thiamin [cytoplasm]
   Genes: HJ75_RS00785 or HJ75_RS14640
   MetaNetX MNXR104829

123. L-tryptophan reversible transport via proton symport (TRPt2r)
   H+ [extracellular] + L-tryptophan [extracellular] <=> H+ [cytoplasm] + L-tryptophan [cytoplasm]
   Genes: 1001735.3.3751_17.peg
   MetaNetX MNXR5145

124. thiosulfate transport via ABC system (TSULabc), EC 3.6.3.25
   ATP [cytoplasm] + H2O [cytoplasm] + thiosulfate(2-) [extracellular] => ADP [cytoplasm] + H+ [cytoplasm] + phosphate [cytoplasm] + thiosulfate(2-) [cytoplasm]
   Genes: HJ75_RS22155 or HJ75_RS09170 or HJ75_RS18895 or HJ75_RS22140
   MetaNetX MNXR5156

125. L-tyrosine reversible transport via proton symport (TYRt2r)
   H+ [extracellular] + L-tyrosine [extracellular] <=> H+ [cytoplasm] + L-tyrosine [cytoplasm]
   Genes: 1001735.3.3751_17.peg
   MetaNetX MNXR5180

126. uracil transport in via proton symport (URAt2)
   H+ [extracellular] + uracil [extracellular] => H+ [cytoplasm] + uracil [cytoplasm]
   Genes: HJ75_RS00785 or HJ75_RS14640

127. Uridine Transport in via Proton Symport Reversible (URIt2r)
   H+ [extracellular] + Uridine [extracellular] <=> H+ [cytoplasm] + Uridine [cytoplasm]
   Genes: HJ75_RS08480
   MetaNetX MNXR5310

128. L-valine transport via ABC system (VALabc)
   ATP [cytoplasm] + H2O [cytoplasm] + L-valine [extracellular] => ADP [cytoplasm] + H+ [cytoplasm] + phosphate [cytoplasm] + L-valine [cytoplasm]
   Genes: 1001735.3.1545_24.peg or 1001735.3.1546_25.peg or 1001735.3.1547_26.peg or 1001735.3.1548_23.peg or 1001735.3.1549_22.peg
   MetaNetX MNXR5322

129. xanthine transport in via proton symport (XANt2)
   H+ [extracellular] + Xanthine [extracellular] => H+ [cytoplasm] + Xanthine [cytoplasm]
   Genes: 1001735.3.1713.peg

130. Major Facilitator(MFS) TCDB:2.A.1.14.6 (r2137)
   Chloride [extracellular] <=> Chloride [cytoplasm]
   MetaNetX MNXR1218

131. Copper transport via ABC system (Cuabc), EC 3.6.3.4
   ATP [cytoplasm] + Cu2+ [extracellular] + H2O [cytoplasm] => ADP [cytoplasm] + Cu2+ [cytoplasm] + H+ [cytoplasm] + phosphate [cytoplasm]
   Genes: HJ75_RS11270
   MetaNetX MNXR19990

132. Copper export via ATPase (Cut1), EC 3.6.3, 3.6.3.4
   ATP [cytoplasm] + Cu2+ [cytoplasm] + H2O [cytoplasm] => ADP [cytoplasm] + Cu2+ [extracellular] + H+ [cytoplasm] + phosphate [cytoplasm]
   Genes: HJ75_RS11270
   MetaNetX MNXR19990

133. glucose/mannose:H+ permease (D_GLUMANt)
   D-Glutamate [extracellular] + H+ [cytoplasm] + D-Mannose [cytoplasm] <=> D-Glutamate [cytoplasm] + H+ [extracellular] + D-Mannose [extracellular]
   Genes: HJ75_RS18025 or HJ75_RS03795

134. D-mannose transport in via proton symport reversible (MANt2r)
   H+ [extracellular] + D-Mannose [extracellular] <=> H+ [cytoplasm] + D-Mannose [cytoplasm]
   Genes: HJ75_RS03795 or HJ75_RS18025
   MetaNetX MNXR3431

135. magnesium transport via ABC system (MG2abc), EC 3.6.3.2
   ATP [cytoplasm] + H2O [cytoplasm] + magnesium [extracellular] => ADP [cytoplasm] + H+ [cytoplasm] + magnesium [cytoplasm] + phosphate [cytoplasm]
   MetaNetX MNXR3513

136. magnesium transport in/out via permease (no H+) (MGt5)
   magnesium [cytoplasm] <=> magnesium [extracellular]
   Genes: HJ75_RS23585
   MetaNetX MNXR3516

Genes: HJ75_RS07280, HJ75_RS08480, 1001735.3.4326_54.peg, HJ75_RS02420, HJ75_RS03660, HJ75_RS04920, HJ75_RS01115, HJ75_RS11930, 1001735.3.2729.peg, HJ75_RS14640, HJ75_RS00785, HJ75_RS21820, HJ75_RS20030, HJ75_RS20040, HJ75_RS25020, HJ75_RS20035, HJ75_RS04505, HJ75_RS04510, HJ75_RS11270, HJ75_RS06070, HJ75_RS18085, HJ75_RS23585, HJ75_RS12195, HJ75_RS18025, HJ75_RS03795, HJ75_RS00665, HJ75_RS12380, HJ75_RS24630, HJ75_RS24625, HJ75_RS24620, HJ75_RS14855, HJ75_RS24300, HJ75_RS05800, HJ75_RS05810, HJ75_RS05805, HJ75_RS05790, HJ75_RS05150, 1001735.3.2729_7.peg, 1001735.3.1403_16.peg, HJ75_RS15530, HJ75_RS15525, HJ75_RS15535, HJ75_RS15040, 1001735.3.1545_24.peg, 1001735.3.1546_25.peg, 1001735.3.1547_26.peg, 1001735.3.1548_23.peg, 1001735.3.1549_22.peg, HJ75_RS16840, HJ75_RS07875, HJ75_RS16845, HJ75_RS09445, HJ75_RS23605, HJ75_RS23600, HJ75_RS23615, HJ75_RS00730, HJ75_RS00720, 1001735.3.2734_23.peg, 1001735.3.5084_25.peg, 1001735.3.5085_23.peg, 1001735.3.5086_24.peg, HJ75_RS25165, HJ75_RS07885, HJ75_RS00310, 1001735.3.4549.peg, HJ75_RS16860, HJ75_RS19725, HJ75_RS10000, HJ75_RS21350, 1001735.3.1965_8.peg, HJ75_RS13780, 1001735.3.2400_9.peg, 1001735.3.3751_17.peg, HJ75_RS03535, HJ75_RS03530, HJ75_RS03525, HJ75_RS03520, HJ75_RS11435, 1001735.3.3243.peg, HJ75_RS19840, HJ75_RS18785, HJ75_RS22140, HJ75_RS18895, HJ75_RS09170, HJ75_RS22155, HJ75_RS22150, HJ75_RS22145, HJ75_RS20230, 1001735.3.1713.peg, HJ75_RS04375, HJ75_RS04380, HJ75_RS04370